One subsystem of iYALi4_balanced (jdtibochab/sensitivityAnalysis), a genome-scale metabolic model of Yarrowia lipolytica CLIB122: 17 reactions and 23 genes.

reaction | equation | compartment | EC | gene rule | PMID
citrate to cis-aconitate(3-) | Citrate ⇌ H2O + Cis-Aconitate | mitochondrion | - | YALI0D09361g or YALI0E14949g | -
spontaneous cis-aconitate(3-) to trans-aconitate | Cis-Aconitate ⇌ Trans-Aconitate | mitochondrion | - | - | -
citrate to cis-aconitate(3-), cytoplasmic | Citrate ⇌ H2O + Cis-Aconitate | cytosol | - | YALI0D09361g | -
spontaneous cis-aconitate(3-) to trans-aconitate | Cis-Aconitate ⇌ Trans-Aconitate | cytosol | - | - | -
fumarase, cytoplasmic | H2O + Fumarate ⇌ L-Malate | cytosol | - | YALI0C06776g | -
isocitrate dehydrogenase (NAD+) | NAD+ + Isocitrate ⇌ NADH + CO2 + 2-Oxoglutarate | mitochondrion | - | YALI0E05137g and YALI0D06303g | -
oxoglutarate dehydrogenase (lipoamide) | H+ + 2-Oxoglutarate + Lipoamide → CO2 + S Succinyldihydrolipoamide | mitochondrion | - | YALI0E33517g and YALI0E16929g and YALI0D20768g | -
oxoglutarate dehydrogenase (dihydrolipoamide S-succinyltransferase) | CoA + S Succinyldihydrolipoamide → Succinyl-CoA + Dihydrolipoamide | mitochondrion | - | YALI0E33517g and YALI0E16929g and YALI0D20768g | -
succinate-CoA ligase (ADP-forming) | Phosphate + Succinyl-CoA + ADP → ATP + CoA + Succinate | mitochondrion | - | YALI0D04741g and YALI0E24013g | -
succinate dehydrogenase (ubiquinone-6) | Ubiquinone 6 + Succinate ⇌ Ubiquinol 6 + Fumarate | mitochondrion | - | YALI0A14784g and YALI0D11374g and YALI0E29667g and YALI0D23397g | -
fumarase | H2O + Fumarate ⇌ L-Malate | mitochondrion | - | YALI0C06776g | -
isocitrate dehydrogenase | NADP+ + Isocitrate ⇌ CO2 + NADPH + 2-Oxoglutarate | mitochondrion | - | YALI0F04095g | -
isocitrate dehydrogenase (NADP) | NADP+ + Isocitrate ⇌ NADPH + 2-Oxoglutarate + CO2 | cytosol | - | YALI0F04095g | -
isocitrate dehydrogenase (NADP+), peroxisomal | Isocitrate + NADP+ ⇌ 2-Oxoglutarate + CO2 + NADPH | peroxisome | - | YALI0F04095g | -
pyruvate carboxylase | Pyruvate + ATP + Bicarbonate → H+ + Phosphate + ADP + Oxaloacetate | cytosol | - | YALI0C24101g or YALI0E07271g | -
pyruvate dehydrogenase | Pyruvate + NAD+ + CoA → NADH + CO2 + Acetyl-CoA | mitochondrion | - | YALI0E27005g and YALI0F20702g and YALI0D20768g and YALI0B09845g and YALI0D23683g | -
ATP-citrate lyase | CoA + ATP + Citrate → Phosphate + Acetyl-CoA + ADP + Oxaloacetate | cytosol | - | YALI0E34793g and YALI0D24431g | -

Subsystem: Citrate cycle (TCA cycle)